One subsystem of R_gnavus (DriesClose/Validation-PaRMMoSaHN), a genome-scale metabolic model of an organism or community that the file does not name: 11 reactions and 2 genes.

- 2-Oxoglutarate + L-Tryptophan <=> L-Glutamate + Indolepyruvate in the cytosol. L-Tryptophan:2-oxoglutarate aminotransferase (EC 2.6.1.1, 2.6.1.57, 2.6.1.27), encoded by BPNJPA_14310.
- 2-Oxoglutarate + 5-Hydroxy-L-tryptophan <=> L-Glutamate + 5-Hydroxyindolepyruvate in the cytosol. 5-Hydroxy-L-tryptophan:2-oxoglutarate aminotransferase (EC 2.6.1.1, 2.6.1.57, 2.6.1.27), encoded by BPNJPA_14310.
- NAD + Indolelactate <=> H+ + NADH + Indolepyruvate in the cytosol. Indolelactate:NAD+ oxidoreductase (EC 1.1.1.110, 1.1.1.222), encoded by BPNJPA_10675.
- H2O + NAD + p-Hydroxybenzaldehyde <=> 2 H+ + NADH + 4-Hydroxybenzoate in the cytosol. 4-hydroxybenzaldehyde:NAD+ oxidoreductase (EC 1.2.1.28), no gene assigned.
- NAD + PLCT <=> H+ + NADH + Phenylpyruvate in the cytosol. Phenyllactate:NAD+ oxidoreductase (EC 1.1.1.110, 1.1.1.222), encoded by BPNJPA_10675.
- NADP + PLCT <=> H+ + NADPH + Phenylpyruvate in the cytosol. Phenyllactate:NADP+ oxidoreductase (EC 1.1.1.110, 1.1.1.222), encoded by BPNJPA_10675.
- NAD + HPL <=> H+ + NADH + p-hydroxyphenylpyruvate in the cytosol. 4-hydroxyphenyllactate:NAD+ oxidoreductase (EC 1.1.1.110, 1.1.1.222), encoded by BPNJPA_10675.
- NAD + (R)-3-(4-Hydroxyphenyl)lactate <=> H+ + NADH + p-hydroxyphenylpyruvate in the cytosol. (R)-3-(4-hydroxyphenyl)lactate:NAD+ 2-oxidoreductase (EC 1.1.1.110, 1.1.1.222), encoded by BPNJPA_10675.
- NADP + HPL <=> H+ + NADPH + p-hydroxyphenylpyruvate in the cytosol. 4-Hydroxyphenyllactate:NADP+ oxidoreductase (EC 1.1.1.110, 1.1.1.222), encoded by BPNJPA_10675.
- NADP + (R)-3-(4-Hydroxyphenyl)lactate <=> H+ + NADPH + p-hydroxyphenylpyruvate in the cytosol. (R)-3-(4-hydroxyphenyl)lactate:NADP+ 2-oxidoreductase (EC 1.1.1.110, 1.1.1.222), encoded by BPNJPA_10675.
- H2O + NAD + 3-Hydroxybenzaldehyde <=> 2 H+ + NADH + 3-Hydroxybenzoate in the cytosol. 3-hydroxybenzaldehyde:NAD+ oxidoreductase (EC 1.2.1.28), no gene assigned.

Genes: BPNJPA_14310, BPNJPA_10675

Subsystem: 4-hydroxybenzoate biosynthesis I (eukaryotes)